Cardiolipin Biosynthesis CL(18:1(9Z)/20:5(5Z,8Z,11Z,14Z,17Z)/16:0/14:0) (SMP0293168, PW298793)

Organism: Mus musculus
Category: Metabolite Pathway / Metabolic
Propagated by homology from PW217422

Summary:
Cardiolipin (CL) is an important component of the inner mitochondrial membrane where it constitutes about 20% of the total lipid composition. It is essential for the optimal function of numerous enzymes that are involved in mitochondrial energy metabolism (Wikipedia). Cardiolipin biosynthesis occurs mainly in the mitochondria, but there also exists an alternative synthesis route for CDP-diacylglycerol that takes place in the endoplasmic reticulum. This second route may supplement this pathway. All membrane-localized enzymes are coloured dark green in the image. First, dihydroxyacetone phosphate (or glycerone phosphate) from glycolysis is used by the cytosolic enzyme glycerol-3-phosphate dehydrogenase [NAD(+)] to synthesize sn-glycerol 3-phosphate. Second, the mitochondrial outer membrane enzyme glycerol-3-phosphate acyltransferase esterifies an acyl-group to the sn-1 position of sn-glycerol 3-phosphate to form 1-acyl-sn-glycerol 3-phosphate (lysophosphatidic acid or LPA). Third, the enzyme 1-acyl-sn-glycerol-3-phosphate acyltransferase converts LPA into phosphatidic acid (PA or 1,2-diacyl-sn-glycerol 3-phosphate) by esterifying an acyl-group to the sn-2 position of the glycerol backbone. PA is then transferred to the inner mitochondrial membrane to continue cardiolipin synthesis. Fourth, magnesium-dependent phosphatidate cytidylyltransferase catalyzes the conversion of PA into CDP-diacylglycerol. Fifth, CDP-diacylglycerol--glycerol-3-phosphate 3-phosphatidyltransferase synthesizes phosphatidylglycerophosphate (PGP). Sixth, phosphatidylglycerophosphatase and protein-tyrosine phosphatase dephosphorylates PGP to form phosphatidylglycerol (PG). Last, cardiolipin synthase catalyzes the synthesis of cardiolipin by transferring a phosphatidyl group from a second CDP-diacylglycerol to PG. It requires a divalent metal cation cofactor.

Reactions among these elements:
1. Dihydroxyacetone phosphate + NADH => Glycerol 3-phosphate + NAD; enzyme: Glycerol-3-phosphate dehydrogenase [NAD(+)], cytoplasmic (Gpd1)
2. CDP-DG(18:1(9Z)/20:5(5Z,8Z,11Z,14Z,17Z)) + Glycerol 3-phosphate => PGP(18:1(9Z)/20:5(5Z,8Z,11Z,14Z,17Z)) + Cytidine monophosphate; enzyme: CDP-diacylglycerol--glycerol-3-phosphate 3-phosphatidyltransferase, mitochondrial
3. Oleoyl-CoA + Glycerol 3-phosphate => Coenzyme A + LysoPA(18:1(9Z)/0:0); enzyme: Glycerol-3-phosphate acyltransferase (Gpam), glycerol-3-phosphate acyltransferase
4. LysoPA(18:1(9Z)/0:0) + Eicosapentaenoyl-CoA => Coenzyme A + PA(18:1(9Z)/20:5(5Z,8Z,11Z,14Z,17Z)); enzyme: 1-Acyl-sn-glycerol-3-phosphate acyltransferase epsilon

Proteins:
Glycerol-3-phosphate dehydrogenase [NAD(+)], cytoplasmic (Gpd1, P13707); Glycerol-3-phosphate dehydrogenase [NAD(+)], cytoplasmic (Gpd1, Q5DTS5); 1-Acyl-sn-glycerol-3-phosphate acyltransferase epsilon (Agpat5, Q9D1E8); 1-acyl-sn-glycerol-3-phosphate acyltransferase epsilon (Agpat5, Q8CGN6); Phosphatidate cytidylyltransferase 2 (Cds2, Q99L43); Phosphatidate cytidylyltransferase 2 (Cds2, Q6NSU1); CDP-diacylglycerol--glycerol-3-phosphate 3-phosphatidyltransferase, mitochondrial (Pgs1, Q8BHF7); CDP-diacylglycerol--glycerol-3-phosphate 3-phosphatidyltransferase, mitochondrial (Pgs1, Q8R4R7); Phosphatidylglycerophosphatase and protein-tyrosine phosphatase 1 (Ptpmt1, Q66GT5); Phosphatidylglycerophosphatase and protein-tyrosine phosphatase 1 (Ptpmt1, Q9D622); Glycerol-3-phosphate acyltransferase; Cardiolipin synthase

Genes in the diagram:
Gpam, Crls1

Metabolites:
CDP-DG(16:0/14:0); CDP-DG(18:1(9Z)/20:5(5Z,8Z,11Z,14Z,17Z)); Coenzyme A; Cytidine monophosphate; Cytidine triphosphate; Dihydroxyacetone phosphate; Eicosapentaenoyl-CoA; Glycerol 3-phosphate; Hydrogen Ion; LysoPA(18:1(9Z)/0:0); NAD; NADH; Oleoyl-CoA; PA(18:1(9Z)/20:5(5Z,8Z,11Z,14Z,17Z)); PG(16:0/16:0); PGP(18:1(9Z)/20:5(5Z,8Z,11Z,14Z,17Z)); Phosphate; Pyrophosphate; Water

References:
PMID 3027100, PMID 3755721, PMID 3015943, PMID 1721057, PMID 16682971, PMID 16141072